Cardiolipin Biosynthesis CL(18:1(9Z)/19:iso/18:1(9Z)/19:iso) (SMP0671560)

Organism: Escherichia coli DORA_B_14
Category: Metabolite Pathway / Metabolic

Summary:
Phospholipids are membrane components in E. coli. The major phospholipids of E. coli are phosphatidylethanolamine, phosphatidylglycerol, and cardiolipin. All phospholipids contain sn-glycerol-3-phosphate esterified with fatty acids at the sn-1 and sn-2 positions. The reaction starts from a glycerone phosphate (dihydroxyacetone phosphate) produced in glycolysis. The glycerone phosphate is transformed into an sn-glycerol 3-phosphate (glycerol 3 phosphate) by NADPH-driven glycerol-3-phosphate dehydrogenase. sn-Glycerol 3-phosphate is transformed to a 1-acyl-sn-glycerol 3-phosphate (lysophosphatidic acid). This can be achieved by an sn-glycerol-3-phosphate acyltransferase that interacts either with a long-chain acyl-CoA or with an acyl-[acp]. The 1-acyl-sn-glycerol 3-phosphate is transformed into a 1,2-diacyl-sn-glycerol 3-phosphate (phosphatidic acid) through a 1-acylglycerol-3-phosphate O-acyltransferase. This compound is then converted into a CPD-diacylglycerol through a CTP phosphatidate cytididyltransferase. CPD-diacylglycerol can be transformed either into an L-1-phosphatidylserine or an L-1-phosphatidylglycerol-phosphate through a phosphatidylserine synthase or a phosphatidylglycerophosphate synthase, respectively. The L-1-phosphatidylserine transforms into L-1-phosphatidylethanolamine through a phosphatidylserine decarboxylase. On the other hand, L-1-phosphatidylglycerol-phosphate gets transformed into an L-1-phosphatidyl-glycerol through a phosphatidylglycerophosphatase. These 2 products combine to produce a cardiolipin and an ethanolamine. The L-1 phosphatidyl-glycerol can also interact with cardiolipin synthase resulting in a glycerol and a cardiolipin.

References:
PMID 8041620, PMID 9278503, PMID 16738553, PMID 10074094, PMID 6251087, PMID 6997313, PMID 1557036, PMID 2995358, PMID 2002065, PMID 9205837, PMID 3042771, PMID 7610040, PMID 3003065, PMID 8195097, PMID 9097040, PMID 2846511, PMID 8940025